Pathway: Carbapenem biosynthesis - Sphingobium sp. EP60837
KEGG pathway sphb00332
Organism: Sphingobium sp. EP60837 (Prokaryotes > Bacteria > Alphaproteobacteria > Sphingobium)
The steps and any description are KEGG's general ones. This genome's genes are matched to them by orthology.
Class: Metabolism > Biosynthesis of other secondary metabolites

Carbapenems are broad-spectrum beta-lactam antibiotics, which are often considered as the antibiotics of last resort. A naturally occurring carbapenem, thienamycin, was first discovered in Streptomyces cattleya. This diagram shows how a simple carbapenem, carbapenem-3-carboxylate, is synthesized from malonyl-CoA and pyrroline-5-carboxylate. For structurally complex carbapenems, such as thienamycin, olivanic acid, epi-thienamycin and carbapenems of the OA-6129 group, uncertainty remains about the mechanism and timing for the inversion of the C-5 carbapenam bridgehead, the desaturation of the C-2/C-3 bond and the attachment of the C-2 and C-6 side chains.

## Reactions
L-Glutamate => L-Glutamyl 5-phosphate. ATP + L-Glutamate <=> ADP + L-Glutamyl 5-phosphate (R00239, EC 2.7.2.11). Catalysed by glutamate 5-kinase: proB (EP837_02216).
L-Glutamyl 5-phosphate => L-Glutamate 5-semialdehyde. L-Glutamate 5-semialdehyde + Orthophosphate + NADP+ <=> L-Glutamyl 5-phosphate + NADPH + H+ (R03313, EC 1.2.1.41). Catalysed by glutamate-5-semialdehyde dehydrogenase: proA (EP837_01593).
